Ubiquinone and other terpenoid-quinone biosynthesis in Limosilactobacillus reuteri CF48-3A
Subsystem of Lactobacillus reuteri CF48-3A (opencobra/cobratoolbox), a genome-scale metabolic model of Limosilactobacillus reuteri CF48-3A. It holds 6 reactions and 4 genes.

reaction | equation | compartment | EC | gene rule | PMID
S-adenosylmethione:2-demthylmenaquinone methyltransferase (menaquinone 8) | 2-Demethylmenaquinone 8 + S-Adenosyl-L-methionine <-> S-Adenosyl-L-homocysteine + H+ + Menaquinone 8 | cytosol | - | 525341.3.peg.1223 | -
2-heptaprenyl-1,4-naphthoquinone methyltransferase (EC 2.1.1.163) | S-Adenosyl-L-methionine + Demethylphylloquinone <-> S-Adenosyl-L-homocysteine + H+ + phylloquinone | cytosol | - | 525341.3.peg.1223 or 525341.3.peg.1223 | -
R04987 | 2-Octaprenylphenol + H+ + NADPH + O2 -> 2-Octaprenyl-6-hydroxyphenol + H2O + NADP+ | cytosol | - | 525341.3.peg.1288 | -
naphthoate synthase | O-Succinylbenzoyl-CoA -> CoA + 1,4-Dihydroxy-2-naphthoate | cytosol | 4.1.3.36 | 525341.3.peg.1600 | -
1,4-dihydroxy-2-naphthoate octaprenyltransferase (EC 2.5.1.74) | 1,4-Dihydroxy-2-naphthoate + Phytyl diphosphate <-> CO2 + Demethylphylloquinone + H+ + Diphosphate | cytosol | - | 525341.3.peg.1221 | -
1,4-dihydroxy-2-naphthoate octaprenyltransferase | 1,4-Dihydroxy-2-naphthoate + H+ + all-trans-Octaprenyl diphosphate -> 2-Demethylmenaquinol 8 + CO2 + Diphosphate | cytosol | 2.5.1.74 | 525341.3.peg.1221 | -